Arginine and proline metabolism in Saccharomyces cerevisiae S288C
Subsystem of Model Exported from COBRA Toolbox (hongzhonglu/yeast_GEM_multi_omics_analysis), a genome-scale metabolic model of Saccharomyces cerevisiae S288C. It holds 19 reactions and 11 genes.

1. adenosylmethionine decarboxylase (r_0145)
   H+ + S-adenosyl-L-methionine → CO2 + S-adenosylmethioninamine  (cytoplasm)
   Genes: SPE2

2. spermidine synthase (r_1001)
   putrescine + S-adenosylmethioninamine → 5'-S-methyl-5'-thioadenosine + H+ + spermidine  (cytoplasm)
   Genes: SPE3

3. deoxyhypusine synthase, cytosolic/mitochondrial (r_0331)
   H2O + spermidine + ubiquinone-6 → 4-aminobutanal + trimethylenediamine + ubiquinol-6  (cytoplasm)
   Genes: DYS1

4. spermine synthase (r_1002)
   S-adenosylmethioninamine + spermidine → 5'-S-methyl-5'-thioadenosine + H+ + spermine  (cytoplasm)
   Genes: SPE4

5. poylamine oxidase (r_0937)
   H2O + oxygen + spermine → 3-aminopropanal + hydrogen peroxide + spermidine  (cytoplasm)
   Genes: FMS1

6. spermidine acetyltransferase (r_2050)
   acetyl-CoA + spermidine → CoA + H+ + N(1)-acetylspermidine  (cytoplasm)

7. L-erythro-4-hydroxyglutamate:2-oxoglutarate aminotransferase (r_0681)
   2-oxoglutarate + erythro-4-hydroxy-L-glutamic acid → 4-hydroxy-2-oxoglutarate + L-glutamate  (cytoplasm)
   Genes: AAT2

8. glutamate 5-kinase (r_0468)
   ATP + L-glutamate → ADP + L-gamma-glutamyl phosphate  (cytoplasm)
   Genes: PRO1

9. glutamate-5-semialdehyde dehydrogenase (r_0473)
   H+ + L-gamma-glutamyl phosphate + NADPH → L-glutamic 5-semialdehyde + NADP(+) + phosphate  (cytoplasm)
   Genes: PRO2

10. L-glutamate 5-semialdehyde dehydratase (r_1887)
   L-glutamic 5-semialdehyde ⇌ 1-pyrroline-5-carboxylate + H+ + H2O  (cytoplasm)

11. pyrroline-5-carboxylate reductase (r_0957)
   1-pyrroline-5-carboxylate + 2 H+ + NADPH → L-proline + NADP(+)  (cytoplasm)
   Genes: PRO3

12. L-erythro-4-hydroxyglutamate:2-oxoglutarate aminotransferase (r_0682)
   2-oxoglutarate + erythro-4-hydroxy-L-glutamic acid → 4-hydroxy-2-oxoglutarate + L-glutamate  (cytoplasm)
   Genes: AAT1

13. L-erythro-4-hydroxyglutamate:2-oxoglutarate aminotransferase (r_0683)
   2-oxoglutarate + erythro-4-hydroxy-L-glutamic acid → 4-hydroxy-2-oxoglutarate + L-glutamate  (cytoplasm)
   Genes: AAT2

14. ornithine transaminase (r_0819)
   2-oxoglutarate + ornithine → L-glutamate + L-glutamic 5-semialdehyde  (cytoplasm)
   Genes: CAR2

15. L-1-pyrroline-3-hydroxy-5-carboxylate spontaneous conversion to L-4-hydroxyglutamate semialdehyde (r_1871)
   1-pyrroline-3-hydroxy-5-carboxylic acid + H+ + H2O → L-4-hydroxyglutamic semialdehyde  (cytoplasm)

16. R07420 (r_4363)
   N-phosphocreatine → phosphate + creatinine  (cytoplasm)

17. ATP:L-arginine Nomega-phosphotransferase (r_4366)
   ADP + H+ + N(omega)-phospho-L-arginine ⇌ ATP + L-arginine  (cytoplasm)

18. L-hydroxyproline reductase (NADP) (r_0687)
   1-pyrroline-3-hydroxy-5-carboxylic acid + 2 H+ + NADPH → NADP(+) + trans-4-hydroxy-L-proline  (cytoplasm)
   Genes: PRO3

19. trans-4-hydroxy-L-proline dehydrogenase (r_4760)
   NAD + trans-4-hydroxy-L-proline ⇌ 1-pyrroline-3-hydroxy-5-carboxylic acid + 2 H+ + NADH  (cytoplasm)
   Genes: PRO3
   Note: New rxns from databases curation (PR #304)